One subsystem of GCF_964251825.1 (pascalaldo/bigg_models_data), a genome-scale metabolic model of an organism or community that the file does not name: 4 reactions and 1 gene.
The model file names no subsystems; reactions are grouped by the subsystem or pathway that their identifiers have in BiGG, VMH, KEGG or MetaCyc, so a group may be only a fragment of its pathway.

- Crotonoyl-CoA + H+ + Nicotinamide adenine dinucleotide - reduced -> Butanoyl-CoA + Nicotinamide adenine dinucleotide in the cytosol. Acyl-CoA dehydrogenase (butanoyl-CoA) (EC 1.3.1.44, 1.3.1.9, 1.3.99.2), encoded by CLOINNGCF_964251825_16365.
- H+ + Trans-Hex-2-enoyl-CoA + Nicotinamide adenine dinucleotide - reduced <-> Hexanoyl-CoA (n-C6:0CoA) + Nicotinamide adenine dinucleotide in the cytosol. Acyl-CoA dehydrogenase (hexanoyl-CoA) (EC 1.3.1.44), encoded by CLOINNGCF_964251825_16365.
- Nicotinamide adenine dinucleotide + Octanoyl-CoA (n-C8:0CoA) <-> H+ + Nicotinamide adenine dinucleotide - reduced + Trans-Oct-2-enoyl-CoA in the cytosol. Acyl-CoA dehydrogenase (octanoyl-CoA) (EC 1.3.99.3), encoded by CLOINNGCF_964251825_16365.
- Nicotinamide adenine dinucleotide + Tetradecanoyl-CoA (n-C14:0CoA) <-> H+ + Nicotinamide adenine dinucleotide - reduced + Trans-Tetradec-2-enoyl-CoA in the cytosol. Acyl-CoA dehydrogenase (tetradecanoyl-CoA) (EC 1.3.99.3), encoded by CLOINNGCF_964251825_16365.

Subsystem: Fatty Acid Degradation